blankName (saracardoso/Metabolic_Models): Omega-3 fatty acid metabolism
Organism: Homo sapiens
75 reactions and 53 genes.

1. MAR02472, EC 1.14.19.-
   H+ + linolenoyl-CoA + NADPH + O2 -> (6Z,9Z,12Z,15Z)-octadecatetraenoyl-CoA + 2 H2O + NADP+  (cytosol)
   Genes: FADS2 or FADS1 or FADS3 Closed in the default model.

2. MAR02475, EC 2.3.1.199
   (6Z,9Z,12Z,15Z)-octadecatetraenoyl-CoA + H+ + malonyl-CoA -> 3-keto-eicosa-8,11,14,17-all-cis-tetraenoyl-CoA + CO2 + CoA  (cytosol)
   Genes: ELOVL5 or ELOVL1 or ELOVL4 or ELOVL3 or ELOVL7 or ELOVL6 or ELOVL2
   Evidence: PMID 10970790, 10970790
   MetaNetX MNXR103792

3. MAR02478, EC 1.1.1.330
   3-keto-eicosa-8,11,14,17-all-cis-tetraenoyl-CoA + H+ + NADPH -> 3(S)-hydroxy-all-cis-8,11,14,17-eicosatetraenoyl-CoA + NADP+  (cytosol)
   Genes: HSD17B12
   Evidence: PMID 10970790, 10970790
   MetaNetX MNXR103794

4. MAR02480, EC 4.2.1.134
   3(S)-hydroxy-all-cis-8,11,14,17-eicosatetraenoyl-CoA -> eicosa-(2E,8Z,11Z,14Z,17Z)-pentaenoyl-CoA + H2O  (cytosol)
   Genes: HACD3 or HIGD2A or HACD1 or HACD4 or HACD2
   Evidence: PMID 10970790, 10970790
   MetaNetX MNXR103795

5. MAR02482, EC 1.3.1.93
   eicosa-(2E,8Z,11Z,14Z,17Z)-pentaenoyl-CoA + H+ + NADPH -> (8Z,11Z,14Z,17Z)-eicosatetraenoyl-CoA + NADP+  (cytosol)
   Genes: TECR or TECRL
   Evidence: PMID 10970790, 10970790
   MetaNetX MNXR103790

6. MAR02484, EC 1.14.19.-
   (8Z,11Z,14Z,17Z)-eicosatetraenoyl-CoA + H+ + NADPH + O2 -> (5Z,8Z,11Z,14Z,17Z)-eicosapentaenoyl-CoA + 2 H2O + NADP+  (cytosol)
   Genes: FADS2 or FADS1 or FADS3 Closed in the default model.

7. MAR02486, EC 2.3.1.199
   (5Z,8Z,11Z,14Z,17Z)-eicosapentaenoyl-CoA + H+ + malonyl-CoA -> 3-oxo-docosa-7,10,13,16,19-all-cis-pentaenoyl-CoA + CO2 + CoA  (cytosol)
   Genes: ELOVL5 or ELOVL1 or ELOVL4 or ELOVL3 or ELOVL7 or ELOVL6 or ELOVL2
   Evidence: PMID 10970790, 10970790
   MetaNetX MNXR103797

8. MAR02489, EC 1.1.1.330
   3-oxo-docosa-7,10,13,16,19-all-cis-pentaenoyl-CoA + H+ + NADPH -> 3(S)-hydroxy-docosa-7,10,13,16,19-all-cis-pentaenoyl-CoA + NADP+  (cytosol)
   Genes: HSD17B12
   Evidence: PMID 10970790, 10970790
   MetaNetX MNXR103798

9. MAR02491, EC 4.2.1.134
   3(S)-hydroxy-docosa-7,10,13,16,19-all-cis-pentaenoyl-CoA -> 2-trans-7,10,13,16,19-all-cis-docosahexaenoyl-CoA + H2O  (cytosol)
   Genes: HACD3 or HIGD2A or HACD1 or HACD4 or HACD2
   Evidence: PMID 10970790, 10970790
   MetaNetX MNXR103799

10. MAR02493, EC 1.3.1.93
   2-trans-7,10,13,16,19-all-cis-docosahexaenoyl-CoA + H+ + NADPH -> (7Z,10Z,13Z,16Z,19Z)-docosapentaenoyl-CoA + NADP+  (cytosol)
   Genes: TECR or TECRL
   Evidence: PMID 10970790, 10970790
   MetaNetX MNXR103796

11. MAR02495
   (7Z,10Z,13Z,16Z,19Z)-docosapentaenoyl-CoA + H+ + NADPH + O2 -> (4Z,7Z,10Z,13Z,16Z,19Z)-docosahexaenoyl-CoA + 2 H2O + NADP+  (cytosol) Closed in the default model.

12. MAR02497, EC 2.3.1.199
   (7Z,10Z,13Z,16Z,19Z)-docosapentaenoyl-CoA + H+ + malonyl-CoA -> 3-oxo-tetracosa-9,12,15,18,21-all-cis-pentaenoyl-CoA + CO2 + CoA  (cytosol)
   Genes: ELOVL5 or ELOVL1 or ELOVL4 or ELOVL3 or ELOVL7 or ELOVL6 or ELOVL2
   Evidence: PMID 10970790, 10970790
   MetaNetX MNXR103801

13. MAR02499, EC 1.1.1.330
   3-oxo-tetracosa-9,12,15,18,21-all-cis-pentaenoyl-CoA + H+ + NADPH -> 3(S)-hydroxy-tetracosa-9,12,15,18,21-all-cis-pentaenoyl-CoA + NADP+  (cytosol)
   Genes: HSD17B12
   Evidence: PMID 10970790, 10970790
   MetaNetX MNXR103802

14. MAR02501, EC 4.2.1.134
   3(S)-hydroxy-tetracosa-9,12,15,18,21-all-cis-pentaenoyl-CoA -> 2-trans-9,12,15,18,21-all-cis-tetracosahexaenoyl-CoA + H2O  (cytosol)
   Genes: HACD3 or HIGD2A or HACD1 or HACD4 or HACD2
   Evidence: PMID 10970790, 10970790
   MetaNetX MNXR103803

15. MAR02503, EC 1.3.1.93
   2-trans-9,12,15,18,21-all-cis-tetracosahexaenoyl-CoA + H+ + NADPH -> (9Z,12Z,15Z,18Z,21Z)-tetracosapentaenoyl-CoA + NADP+  (cytosol)
   Genes: TECR or TECRL
   Evidence: PMID 10970790, 10970790
   MetaNetX MNXR103800

16. MAR02505, EC 1.14.19.3
   (9Z,12Z,15Z,18Z,21Z)-tetracosapentaenoyl-CoA + H+ + NADH + O2 -> (6Z,9Z,12Z,15Z,18Z,21Z)-tetracosahexaenoyl-CoA + 2 H2O + NAD+  (cytosol)
   Genes: FADS2 or FADS1 or FADS3 Closed in the default model.

17. MAR02515, EC 2.3.1.199
   (8Z,11Z,14Z,17Z)-eicosatetraenoyl-CoA + H+ + malonyl-CoA -> 3-oxo-docosa-10,13,16,19-all-cis-tetraenoyl-CoA + CO2 + CoA  (cytosol)
   Genes: ELOVL5 or ELOVL1 or ELOVL4 or ELOVL3 or ELOVL7 or ELOVL6 or ELOVL2
   Evidence: PMID 10970790, 10970790
   MetaNetX MNXR103821

18. MAR02516, EC 1.1.1.330
   3-oxo-docosa-10,13,16,19-all-cis-tetraenoyl-CoA + H+ + NADPH -> 3(S)-hydroxy-docosa-10,13,16,19-all-cis-tetraenoyl-CoA + NADP+  (cytosol)
   Genes: HSD17B12
   Evidence: PMID 10970790, 10970790
   MetaNetX MNXR103822

19. MAR02518, EC 4.2.1.134
   3(S)-hydroxy-docosa-10,13,16,19-all-cis-tetraenoyl-CoA -> H2O + trans,cis,cis,cis,cis-2,10,13,16,19-docosapentaenoyl-CoA  (cytosol)
   Genes: HACD3 or HIGD2A or HACD1 or HACD4 or HACD2
   Evidence: PMID 10970790, 10970790
   MetaNetX MNXR103823

20. MAR02520, EC 1.3.1.93
   H+ + NADPH + trans,cis,cis,cis,cis-2,10,13,16,19-docosapentaenoyl-CoA -> 10,13,16,19-docosatetraenoyl-CoA + NADP+  (cytosol)
   Genes: TECR or TECRL
   Evidence: PMID 10970790, 10970790
   MetaNetX MNXR103820

21. MAR02522, EC 2.3.1.199
   10,13,16,19-docosatetraenoyl-CoA + H+ + malonyl-CoA -> 3-oxo-tetracosa-12,15,18,21-all-cis-tetraenoyl-CoA + CO2 + CoA  (cytosol)
   Genes: ELOVL5 or ELOVL1 or ELOVL4 or ELOVL3 or ELOVL7 or ELOVL6 or ELOVL2
   Evidence: PMID 10970790, 10970790
   MetaNetX MNXR103825

22. MAR02524, EC 1.1.1.330
   3-oxo-tetracosa-12,15,18,21-all-cis-tetraenoyl-CoA + H+ + NADPH -> 3(S)-hydroxy-tetracosa-12,15,18,21-all-cis-tetraenoyl-CoA + NADP+  (cytosol)
   Genes: HSD17B12
   Evidence: PMID 10970790, 10970790
   MetaNetX MNXR103826

23. MAR02526, EC 4.2.1.134
   3(S)-hydroxy-tetracosa-12,15,18,21-all-cis-tetraenoyl-CoA -> H2O + trans,cis,cis,cis,cis-2,12,15,18,21-tetracosapentaenoyl-CoA  (cytosol)
   Genes: HACD3 or HIGD2A or HACD1 or HACD4 or HACD2
   Evidence: PMID 10970790, 10970790
   MetaNetX MNXR103827

24. MAR02528, EC 1.3.1.93
   H+ + NADPH + trans,cis,cis,cis,cis-2,12,15,18,21-tetracosapentaenoyl-CoA -> 12,15,18,21-tetracosatetraenoyl-CoA + NADP+  (cytosol)
   Genes: TECR or TECRL
   Evidence: PMID 10970790, 10970790
   MetaNetX MNXR103824

25. MAR02510, EC 1.3.3.6
   (6Z,9Z,12Z,15Z,18Z,21Z)-tetracosahexaenoyl-CoA + O2 -> delta2-THA-CoA + H2O2  (peroxisome)
   Genes: ACOX3 or ACOX1
   Evidence: PMID 11734209, 11734209

26. MAR02511, EC 4.2.1.17
   delta2-THA-CoA + H2O -> 3-hydroxy-THA-CoA  (peroxisome)
   Genes: HADHA and EHHADH and ECI1 and ECI2
   Evidence: PMID 11734209, 11734209

27. MAR02512, EC 1.1.1.35, 1.1.1.211
   3-hydroxy-THA-CoA + NAD+ -> 3-keto-THA-CoA + H+ + NADH  (peroxisome)
   Genes: ACAA1 and EHHADH and HSD17B4
   Evidence: PMID 11734209, 11734209

28. MAR02513, EC 2.3.1.16
   3-keto-THA-CoA + CoA -> (4Z,7Z,10Z,13Z,16Z,19Z)-docosahexaenoyl-CoA + acetyl-CoA  (peroxisome)
   Genes: ACAA1 and MYO5B
   Evidence: PMID 11734209, 11734209
   KEGG R07937

29. MAR02530, EC 2.3.1.199
   H+ + linolenoyl-CoA + malonyl-CoA -> 3-oxoeicosa-cis,cis,cis-11,14,17-trienoyl-CoA + CO2 + CoA  (cytosol)
   Genes: ELOVL5 or ELOVL1 or ELOVL4 or ELOVL3 or ELOVL7 or ELOVL6 or ELOVL2
   Evidence: PMID 10970790, 10970790
   MetaNetX MNXR103812

30. MAR02533, EC 1.1.1.330
   3-oxoeicosa-cis,cis,cis-11,14,17-trienoyl-CoA + H+ + NADPH -> (3S)-hydroxy-eicosa-cis,cis,cis-11,14,17-trienoyl-CoA + NADP+  (cytosol)
   Genes: HSD17B12
   Evidence: PMID 10970790, 10970790
   MetaNetX MNXR103813

31. MAR02535, EC 4.2.1.134
   (3S)-hydroxy-eicosa-cis,cis,cis-11,14,17-trienoyl-CoA -> H2O + trans,cis,cis,cis-2,11,14,17-eicosatetraenoyl-CoA  (cytosol)
   Genes: HACD3 or HIGD2A or HACD1 or HACD4 or HACD2
   Evidence: PMID 10970790, 10970790
   MetaNetX MNXR103814

32. MAR02537, EC 1.3.1.93
   H+ + NADPH + trans,cis,cis,cis-2,11,14,17-eicosatetraenoyl-CoA -> (11Z,14Z,17Z)-eicosatrienoyl-CoA + NADP+  (cytosol)
   Genes: TECR or TECRL
   Evidence: PMID 10970790, 10970790
   MetaNetX MNXR103815

33. MAR02540, EC 2.3.1.199
   (11Z,14Z,17Z)-eicosatrienoyl-CoA + H+ + malonyl-CoA -> 3-oxo-docosa-13,16,19-all-cis-trienoyl-CoA + CO2 + CoA  (cytosol)
   Genes: ELOVL5 or ELOVL1 or ELOVL4 or ELOVL3 or ELOVL7 or ELOVL6 or ELOVL2
   Evidence: PMID 10970790, 10970790
   MetaNetX MNXR103821

34. MAR02541, EC 1.1.1.330
   3-oxo-docosa-13,16,19-all-cis-trienoyl-CoA + H+ + NADPH -> 3(S)-hydroxy-docosa-13,16,19-all-cis-trienoyl-CoA + NADP+  (cytosol)
   Genes: HSD17B12
   Evidence: PMID 10970790, 10970790
   MetaNetX MNXR103822

35. MAR02542, EC 4.2.1.134
   3(S)-hydroxy-docosa-13,16,19-all-cis-trienoyl-CoA -> H2O + trans,cis,cis,cis-2,13,16,19-docosatetraenoyl-CoA  (cytosol)
   Genes: HACD3 or HIGD2A or HACD1 or HACD4 or HACD2
   Evidence: PMID 10970790, 10970790
   MetaNetX MNXR103823

36. MAR02543, EC 1.3.1.93
   H+ + NADPH + trans,cis,cis,cis-2,13,16,19-docosatetraenoyl-CoA -> 13,16,19-docosatrienoyl-CoA + NADP+  (cytosol)
   Genes: TECR or TECRL
   Evidence: PMID 10970790, 10970790
   MetaNetX MNXR103820

37. MAR02544, EC 1.13.11.34
   EPA + O2 -> 5(S)-HpEPE  (cytosol)
   Genes: ALOX5
   Evidence: PMID 10617998
   MetaNetX MNXR103921

38. MAR02545
   5(S)-HEPE + H2O <-> 5(S)-HpEPE + 2 H+  (cytosol)
   Evidence: PMID 6330066
   MetaNetX MNXR103927

39. MAR02549
   5(S)-HpEPE <-> H2O + leukotriene A5  (cytosol)
   Evidence: PMID 8847485
   MetaNetX MNXR103922

40. MAR02550
   H2O + leukotriene A5 -> 5,12-dihydroxy-(6E)-LTB5  (cytosol)
   Evidence: PMID 8847485
   MetaNetX MNXR103926

41. MAR02551, EC 3.3.2.6
   H2O + leukotriene A5 <-> leukotriene B5  (cytosol)
   Genes: LTA4H
   Evidence: PMID 6330066, 6096400
   MetaNetX MNXR103925

42. MAR02553, EC 1.14.13.30
   H+ + leukotriene B5 + NADPH + O2 -> 20-hydroxy-LTB5 + H2O + NADP+  (cytosol)
   Genes: CYP4F11 or CYP4F22 or CYP4F2 or CYP4F8 or CYP4F3
   Evidence: PMID 8847485
   MetaNetX MNXR103937

43. MAR02552, EC 4.4.1.20
   GSH + leukotriene A5 <-> leukotriene C5  (cytosol)
   Genes: LTC4S
   Evidence: PMID 6096400, 6330066
   MetaNetX MNXR103929

44. MAR02556, EC 2.3.2.2
   H2O + leukotriene C5 <-> glutamate + leukotriene D5  (cytosol)
   Genes: GGT5 or GGT1 or GGTLC2 or GGT7 or GGT2P or GGT6 or GGTLC3
   Evidence: PMID 6096400, 6330066
   MetaNetX MNXR103928

45. MAR02546, EC 1.1.1.184
   5(S)-HEPE + NADP+ <-> 5-oxo-EPE + H+ + NADPH  (cytosol)
   Genes: DHRS4 or CBR1 or CBR3
   Evidence: PMID 8847485
   MetaNetX MNXR103935

46. MAR02548, EC 1.1.1.184
   5(S)-HEPE + NADP+ <-> 5-oxo-EPE + H+ + NADPH  (peroxisome)
   Genes: DHRS4 or CBR1 or CBR3
   Evidence: PMID 8847485
   MetaNetX MNXR103935

47. MAR02555, EC 1.14.13.30
   H+ + leukotriene B5 + NADPH + O2 -> 20-hydroxy-LTB5 + H2O + NADP+  (endoplasmic reticulum)
   Genes: CYP4F11 or CYP4F22 or CYP4F2 or CYP4F8 or CYP4F3
   Evidence: PMID 8847485
   MetaNetX MNXR103937

48. MAR02557, EC 1.14.99.1
   EPA + O2 -> 15(R)-HpEPE  (cytosol)
   Genes: PTGS2 or PTGS1
   Evidence: PMID 11034610
   MetaNetX MNXR103923

49. MAR02558
   15(R)-HpEPE -> 15(S)-HpEPE  (cytosol) Closed in the default model.

50. MAR02560
   15(R)-HEPE + H2O <-> 15(R)-HpEPE + 2 H+  (cytosol)

51. MAR02559
   15(S)-HEPE + H2O -> 15(S)-HpEPE + 2 H+  (cytosol)
   Evidence: PMID 11034610
   MetaNetX MNXR103924 Closed in the default model.

52. MAR02561, EC 1.13.11.34
   15(R)-HEPE + O2 -> 5(S),6(S)-epoxy-15(R)-HEPE + H2O  (cytosol)
   Genes: ALOX5
   MetaNetX MNXR103931

53. MAR02562, EC 3.3.2.9, 3.3.2.10
   5(S),6(S)-epoxy-15(R)-HEPE + H2O -> 15-epi-lipoxin B5  (cytosol)
   Genes: EPHX2 or EPHX1
   Evidence: PMID 11034610
   MetaNetX MNXR103933

54. MAR02563, EC 3.3.2.9, 3.3.2.10
   5(S),6(S)-epoxy-15(R)-HEPE + H2O -> 15-epi-lipoxin A5  (cytosol)
   Genes: EPHX2 or EPHX1
   Evidence: PMID 11034610
   MetaNetX MNXR103934

55. MAR02565, EC 1.13.11.34
   EPA + O2 -> 5(S)-HpEPE  (nucleus)
   Genes: ALOX5
   Evidence: PMID 10617998
   MetaNetX MNXR103921

56. MAR02566, EC 1.14.99.1
   EPA + O2 -> 15(R)-HpEPE  (nucleus)
   Genes: PTGS2 or PTGS1
   Evidence: PMID 11034610
   MetaNetX MNXR103923

57. MAR02567
   15(R)-HEPE + H2O <-> 15(R)-HpEPE + 2 H+  (nucleus)

58. MAR02568, EC 1.13.11.34
   15(R)-HEPE + O2 -> 5(S),6(S)-epoxy-15(R)-HEPE + H2O  (nucleus)
   Genes: ALOX5
   Evidence: PMID 11034610
   MetaNetX MNXR103931

59. MAR02570, EC 1.14.99.1
   EPA + O2 -> 15(R)-HpEPE  (endoplasmic reticulum)
   Genes: PTGS2 or PTGS1
   Evidence: PMID 11034610
   MetaNetX MNXR103923

60. MAR02571
   15(R)-HEPE + H2O <-> 15(R)-HpEPE + 2 H+  (endoplasmic reticulum)

61. MAR02572, EC 1.13.11.34
   15(R)-HEPE + O2 -> 5(S),6(S)-epoxy-15(R)-HEPE + H2O  (endoplasmic reticulum)
   Genes: ALOX5
   Evidence: PMID 11034610
   MetaNetX MNXR103931

62. MAR02573, EC 3.3.2.9, 3.3.2.10
   5(S),6(S)-epoxy-15(R)-HEPE + H2O -> 15-epi-lipoxin A5  (endoplasmic reticulum)
   Genes: EPHX2 or EPHX1
   Evidence: PMID 11034610
   MetaNetX MNXR103934

63. MAR02574, EC 3.3.2.9, 3.3.2.10
   5(S),6(S)-epoxy-15(R)-HEPE + H2O -> 15-epi-lipoxin B5  (endoplasmic reticulum)
   Genes: EPHX2 or EPHX1
   Evidence: PMID 11034610
   MetaNetX MNXR103933

64. MAR02576, EC 1.14.99.1
   EPA + O2 -> 15(R)-HpEPE  (peroxisome)
   Genes: PTGS2 or PTGS1
   Evidence: PMID 11034610
   MetaNetX MNXR103923

65. MAR02577
   15(R)-HEPE + H2O <-> 15(R)-HpEPE + 2 H+  (peroxisome)

66. MAR02578, EC 1.13.11.34
   15(R)-HEPE + O2 -> 5(S),6(S)-epoxy-15(R)-HEPE + H2O  (peroxisome)
   Genes: ALOX5
   MetaNetX MNXR103931

67. MAR02579, EC 3.3.2.9, 3.3.2.10
   5(S),6(S)-epoxy-15(R)-HEPE + H2O -> 15-epi-lipoxin A5  (peroxisome)
   Genes: EPHX2 or EPHX1
   Evidence: PMID 11034610
   MetaNetX MNXR103934

68. MAR02580, EC 3.3.2.9, 3.3.2.10
   5(S),6(S)-epoxy-15(R)-HEPE + H2O -> 15-epi-lipoxin B5  (peroxisome)
   Genes: EPHX2 or EPHX1
   Evidence: PMID 11034610
   MetaNetX MNXR103933

69. MAR02581, EC 1.14.99.1
   EPA + H+ + NADPH + 2 O2 -> H2O + NADP+ + PGH3  (cytosol)
   Genes: PTGS2 or PTGS1 or TBCB Closed in the default model.

70. MAR02583, EC 5.3.99.3
   PGH3 -> prostaglandin E3  (cytosol)
   Genes: PTGES3 or PTGES2 or PTGES
   Evidence: PMID 12234478
   MetaNetX MNXR103930 Closed in the default model.

71. MAR02582, EC 1.14.99.1
   EPA + H+ + NADPH + 2 O2 -> H2O + NADP+ + PGH3  (nucleus)
   Genes: PTGS2 or PTGS1 or TBCB Closed in the default model.

72. MAR02584, EC 5.3.99.3
   PGH3 -> prostaglandin E3  (nucleus)
   Genes: PTGES3 or PTGES2 or PTGES
   Evidence: PMID 12234478
   MetaNetX MNXR103930 Closed in the default model.

73. MAR02586, EC 1.13.11.34
   (18R)-HEPE + O2 -> 5,6-epoxy,(18R)-HEPE + H2O  (cytosol)
   Genes: ALOX5
   MetaNetX MNXR103936

74. MAR02587
   5,12,18R-TriHEPE <-> 5,6-epoxy,(18R)-HEPE + H2O  (cytosol)
   Evidence: PMID 11034610
   MetaNetX MNXR103932

75. MAR02588, EC 1.13.11.34
   (18R)-hydroxy-(5Z,8Z,11Z,14Z,16E)-eicosapentaenoic acid + O2 <-> 5,6-epoxy,(18R)-HEPE + H2O  (cytosol)
   Genes: ALOX5
   Evidence: PMID 11034610
   MetaNetX MNXR103936

Genes: FADS2, FADS1, FADS3, ELOVL5, ELOVL1, ELOVL4, ELOVL3, ELOVL7, ELOVL6, ELOVL2, HSD17B12, HACD3, HIGD2A, HACD1, HACD4, HACD2, TECR, TECRL, ACOX3, ACOX1, HADHA, EHHADH, ECI1, ECI2, ACAA1, HSD17B4, MYO5B, ALOX5, DHRS4, CBR1, CBR3, LTA4H, LTC4S, CYP4F11, CYP4F22, CYP4F2, CYP4F8, CYP4F3, GGT5, GGT1, GGTLC2, GGT7, GGT2P, GGT6, GGTLC3, PTGS2, PTGS1, EPHX2, EPHX1, TBCB, PTGES3, PTGES2, PTGES